Cardiolipin Biosynthesis CL(13:0/15:0/21:0/a-25:0) (SMP0666710)

Organism: Rattus norvegicus
Category: Metabolite Pathway / Metabolic
Propagated by homology from SMP0226000

Description:
Cardiolipin (CL) is an important component of the inner mitochondrial membrane where it constitutes about 20% of the total lipid composition. It is essential for the optimal function of numerous enzymes that are involved in mitochondrial energy metabolism (Wikipedia). Cardiolipin biosynthesis occurs mainly in the mitochondria, but there also exists an alternative synthesis route for CDP-diacylglycerol that takes place in the endoplasmic reticulum. This second route may supplement this pathway. All membrane-localized enzymes are coloured dark green in the image. First, dihydroxyacetone phosphate (or glycerone phosphate) from glycolysis is used by the cytosolic enzyme glycerol-3-phosphate dehydrogenase [NAD(+)] to synthesize sn-glycerol 3-phosphate. Second, the mitochondrial outer membrane enzyme glycerol-3-phosphate acyltransferase esterifies an acyl-group to the sn-1 position of sn-glycerol 3-phosphate to form 1-acyl-sn-glycerol 3-phosphate (lysophosphatidic acid or LPA). Third, the enzyme 1-acyl-sn-glycerol-3-phosphate acyltransferase converts LPA into phosphatidic acid (PA or 1,2-diacyl-sn-glycerol 3-phosphate) by esterifying an acyl-group to the sn-2 position of the glycerol backbone. PA is then transferred to the inner mitochondrial membrane to continue cardiolipin synthesis. Fourth, magnesium-dependent phosphatidate cytidylyltransferase catalyzes the conversion of PA into CDP-diacylglycerol. Fifth, CDP-diacylglycerol--glycerol-3-phosphate 3-phosphatidyltransferase synthesizes phosphatidylglycerophosphate (PGP). Sixth, phosphatidylglycerophosphatase and protein-tyrosine phosphatase dephosphorylates PGP to form phosphatidylglycerol (PG). Last, cardiolipin synthase catalyzes the synthesis of cardiolipin by transferring a phosphatidyl group from a second CDP-diacylglycerol to PG. It requires a divalent metal cation cofactor.

References:
PMID 15057822, PMID 22673903, PMID 15489334, PMID 15632090